Path2Models BMID000000140373: Propanoate metabolism
Organism: Thermoplasma acidophilum (strain ATCC 25905 / DSM 1728 / JCM 9062 / NBRC 15155 / AMRC-C165)
11 reactions and 21 genes.
The model assigns no subsystems; reactions are grouped by the KEGG pathway of their KEGG reaction, so a group may be only a fragment of its pathway. Arrows are two-way because the pipeline did not curate directions.

- CoA + acetoacetyl-CoA(4-) <=> 2 acetyl-CoA(4-) in the intracellular. Acetyl-CoA:acetyl-CoA C-acetyltransferase (EC 2.3.1.16, 2.3.1.9), encoded by Ta0030 or Ta0296 or Ta0351 or Ta0582 or Ta1456.
- 3-oxopropanoate + L-glutamate <=> beta-alanine zwitterion + 2-oxoglutarate in the intracellular. beta-alanine:2-oxoglutarate aminotransferase (EC 2.6.1.19, 2.6.1.55), encoded by Ta0068.
- 3-oxopropanoate + L-alanine zwitterion <=> beta-alanine zwitterion + pyruvate in the intracellular. L-Alanine:3-oxopropanoate aminotransferase (EC 2.6.1.18), encoded by Ta0068.
- (2R,3S)-2-methylcitrate <=> (Z)-but-2-ene-1,2,3-tricarboxylate + H2O in the intracellular. 2-Hydroxybutane-1,2,3-tricarboxylate hydro-lyase (EC 4.2.1.79), encoded by Ta1226.
- H(+) + AMP + propionyl-CoA(4-) <=> CoA + propanoyl-AMP(1-) in the intracellular. Propionyladenylate:CoA propionyltransferase (EC 6.2.1.1, 6.2.1.17), encoded by Ta0229 or Ta0421 or Ta0769 or Ta1508m.
- H(+) + ATP + propionate <=> diphosphate(3-) + propanoyl-AMP(1-) in the intracellular. ATP:propanoate adenylyltransferase (EC 2.8.3.1, 6.2.1.1, 6.2.1.17), encoded by Ta0229 or Ta0421 or Ta0769 or Ta1508m.
- Electron-transferring flavoprotein + propionyl-CoA(4-) <=> a reduced electron-transfer flavoprotein + acryloyl-CoA(4-) in the intracellular. Propanoyl-CoA:(acceptor) 2,3-oxidoreductase (EC 1.3.8.7, 1.3.99.3), encoded by Ta0295m or Ta0398.
- 2 H(+) + CO(2) + 2 reduced ferredoxin + propionyl-CoA(4-) <=> CoA + 2-oxobutanoate + 2 oxidized ferredoxin in the intracellular. 2-oxobutanoate:ferredoxin 2-oxidoreductase (CoA-propanoylating) (EC 1.2.7.1, 1.2.7.2), encoded by Ta0626m or Ta0627 or Ta0628m or Ta0629.
- ADP + phosphate + succinyl-CoA(5-) <=> CoA + succinate(2-) + ATP in the intracellular. Succinate:CoA ligase (ADP-forming) (EC 6.2.1.4, 6.2.1.5), encoded by Ta1331 or Ta1332m.
- H(+) + CoA + succinate(2-) + GTP <=> GDP(2-) + phosphate + succinyl-CoA(5-) in the intracellular. Succinate:CoA ligase (GDP-forming) (EC 6.2.1.4), encoded by Ta1331 or Ta1332m.
- succinyl-CoA(5-) <=> (R)-methylmalonyl-CoA(5-) in the intracellular. (R)-Methylmalonyl-CoA CoA-carbonylmutase (EC 5.4.99.2), encoded by Ta0462 or Ta0463.